A KEGG organism pathway
Organism: Agrococcus sp. Marseille-Q4369 (Prokaryotes > Bacteria > Actinomycetota > Agrococcus)
Genes are placed on KEGG's reference pathway by orthology. The organism may not use every step.

## Reaction sequence 1
Step 1: D-Fructose 6-phosphate <=> D-Mannose 6-phosphate. D-Mannose 6-phosphate <=> D-Fructose 6-phosphate (R00772, EC 5.3.1.8). Catalysed by mannose-6-phosphate isomerase: manA (JSQ78_12370).
Step 2: D-Mannose 6-phosphate <=> D-Mannose 1-phosphate (R01818, EC 5.4.2.8). Catalysed by phosphomannomutase: JSQ78_12145, JSQ78_12405.
Step 3: D-Mannose 1-phosphate => GDP-mannose. GTP + D-Mannose 1-phosphate <=> Diphosphate + GDP-mannose (R00885, EC 2.7.7.13). Catalysed by mannose-1-phosphate guanylyltransferase: JSQ78_12090.

## Further reactions
  D-Fructose => D-Fructose 6-phosphate. ATP + D-Fructose <=> ADP + D-Fructose 6-phosphate (R00760, EC 2.7.1.4). Catalysed by fructokinase: JSQ78_12870.
  D-Fructose 6-phosphate => D-Fructose 1,6-bisphosphate. ATP + D-Fructose 6-phosphate <=> ADP + D-Fructose 1,6-bisphosphate (R00756, EC 2.7.1.11). Catalysed by ATP-dependent phosphofructokinase / diphosphate-dependent phosphofructokinase: JSQ78_00610.
  D-Fructose 1,6-bisphosphate => D-Fructose 6-phosphate. D-Fructose 1,6-bisphosphate + H2O <=> D-Fructose 6-phosphate + Orthophosphate (R00762, EC 3.1.3.11). Catalysed by fructose-1,6-bisphosphatase II: glpX (JSQ78_05370).
  D-Fructose 6-phosphate <=> D-Fructose 1,6-bisphosphate. Diphosphate + D-Fructose 6-phosphate <=> Orthophosphate + D-Fructose 1,6-bisphosphate (R00764, EC 2.7.1.90). Catalysed by ATP-dependent phosphofructokinase / diphosphate-dependent phosphofructokinase: JSQ78_00610.
  D-Fructose 1,6-bisphosphate <=> D-Glyceraldehyde 3-phosphate. D-Fructose 1,6-bisphosphate <=> Glycerone phosphate + D-Glyceraldehyde 3-phosphate (R01068, EC 4.1.2.13). Catalysed by fructose-bisphosphate aldolase, class II: fbaA (JSQ78_05380).
  D-Glyceraldehyde 3-phosphate <=> Glycerone phosphate (R01015, EC 5.3.1.1). Catalysed by triosephosphate isomerase (TIM): JSQ78_02465.
  D-Fructose 1-phosphate <=> Glycerone phosphate + D-Glyceraldehyde (R02568, EC 4.1.2.13). Catalysed by fructose-bisphosphate aldolase, class II: fbaA.
  D-Fructose 1-phosphate => D-Fructose 1,6-bisphosphate. ATP + D-Fructose 1-phosphate <=> ADP + D-Fructose 1,6-bisphosphate (R13203, EC 2.7.1.56). Catalysed by 1-phosphofructokinase: JSQ78_11985.
  L-Rhamnose <=> L-Rhamnulose (R02437, EC 5.3.1.14). Catalysed by L-rhamnose isomerase / sugar isomerase: rhaI (JSQ78_08515).
  L-Rhamnulose => L-Rhamnulose 1-phosphate. ATP + L-Rhamnulose <=> ADP + L-Rhamnulose 1-phosphate (R03014, EC 2.7.1.5). Catalysed by rhamnulokinase: JSQ78_08525.
  D-Allose 6-phosphate <=> D-Allulose 6-phosphate (R09030, EC 5.3.1.6). Catalysed by ribose 5-phosphate isomerase B: JSQ78_03680.
  D-Mannitol 1-phosphate <=> D-Fructose 6-phosphate. D-Mannitol 1-phosphate + NAD+ <=> D-Fructose 6-phosphate + NADH + H+ (R00758, EC 1.1.1.17). Catalysed by mannitol-1-phosphate 5-dehydrogenase: JSQ78_06925.
  Mannitol => D-Mannitol 1-phosphate. Protein N(pi)-phospho-L-histidine + Mannitol <=> Protein histidine + D-Mannitol 1-phosphate (R02704, EC 2.7.1.197). Catalysed by mannitol PTS system EIIA component: JSQ78_06930; mannitol PTS system EIICBA or EIICB component: JSQ78_06935.

The pathway described above: Fructose and mannose metabolism - Agrococcus sp. Marseille-Q4369
KEGG pathway agro00051
Class: Metabolism > Carbohydrate metabolism

## Modules complete in this genome
  GDP-Man biosynthesis, Fru-6P => GDP-Man (M01000)
